A KEGG organism pathway
Organism: Enterobacter sp. 638 (Prokaryotes > Bacteria > Enterobacteria > Enterobacter)
Genes are placed on KEGG's reference pathway by orthology. The organism may not use every step.

[Reactions]
* sn-Glycerol 3-phosphate => 1-Acyl-sn-glycerol 3-phosphate. sn-Glycerol 3-phosphate + Acyl-CoA <=> 1-Acyl-sn-glycerol 3-phosphate + CoA (R00851, EC 2.3.1.15). Catalysed by glycerol-3-phosphate O-acyltransferase: Ent638_0245.
* 1-Acyl-sn-glycerol 3-phosphate => Phosphatidate. Phosphatidate + CoA <=> 1-Acyl-sn-glycerol 3-phosphate + Acyl-CoA (R02241, EC 2.3.1.51). Catalysed by 1-acyl-sn-glycerol-3-phosphate acyltransferase: Ent638_3426.
* Glycerol => sn-Glycerol 3-phosphate. ATP + Glycerol <=> ADP + sn-Glycerol 3-phosphate (R00847, EC 2.7.1.30). Catalysed by glycerol kinase: Ent638_4047.
* Acyl phosphate + sn-Glycerol 3-phosphate => 1-Acyl-sn-glycerol 3-phosphate. Acyl phosphate + sn-Glycerol 3-phosphate <=> 1-Acyl-sn-glycerol 3-phosphate + Orthophosphate (R12241, EC 2.3.1.275). Catalysed by acyl phosphate:glycerol-3-phosphate acyltransferase: Ent638_3462.
* 1,2-Diacyl-sn-glycerol => Phosphatidate. ATP + 1,2-Diacyl-sn-glycerol <=> ADP + Phosphatidate (R02240, EC 2.7.1.107). Catalysed by diacylglycerol kinase (ATP): Ent638_0246.
* Digalactosyl-diacylglycerol => 1,2-Diacyl-3-beta-D-galactosyl-sn-glycerol. Digalactosyl-diacylglycerol + H2O <=> 1,2-Diacyl-3-beta-D-galactosyl-sn-glycerol + D-Galactose (R04470, EC 3.2.1.22). Catalysed by alpha-galactosidase: Ent638_4077.
* Glycerol <=> Glycerone. Glycerol + NAD+ <=> Glycerone + NADH + H+ (R01034, EC 1.1.1.6). Catalysed by glycerol dehydrogenase: Ent638_4031.
* Glycerone => Glycerone phosphate. ATP + Glycerone <=> ADP + Glycerone phosphate (R01011, EC 2.7.1.29). Catalysed by triose/dihydroxyacetone kinase / FAD-AMP lyase (cyclizing): Ent638_3653.
* D-Glycerate => 2-Phospho-D-glycerate. D-Glycerate + ATP <=> 2-Phospho-D-glycerate + ADP (R08572, EC 2.7.1.165). Catalysed by glycerate 2-kinase: Ent638_3239, Ent638_3566.
* Acyl-[acyl-carrier protein] => Acyl phosphate. Acyl-[acyl-carrier protein] + Orthophosphate <=> Acyl phosphate + Acyl-carrier protein (R12240, EC 2.3.1.274). Catalysed by phosphate acyltransferase: Ent638_1605.

This pathway is Glycerolipid metabolism - Enterobacter sp. 638.
KEGG pathway ent00561
Class: Metabolism > Lipid metabolism
